pyrimidine ribonucleosides salvage II in an organism or community that the file does not name
Subsystem of GCA_000828055.2 (dienerlab/2026_strain_course), a genome-scale metabolic model of an organism or community that the file does not name. It holds 5 reactions and 5 genes.

- H2O + H+ + Cytidine => NH3 + Uridine in the cytosol. Cytidine aminohydrolase (EC 3.5.4.5), encoded by CP010523_2_1546.
- H2O + Uridine <=> Uracil + D-Ribose in the cytosol. Uridine ribohydrolase (EC 3.2.2.3), encoded by CP010523_2_1253 or CP010523_2_2311 or CP010523_2_4356 or CP010523_2_4366.
- H2O + Uridine <=> Uracil + beta-D-Ribofuranose in the cytosol. Uridine ribohydrolase (EC 3.2.2.3), encoded by CP010523_2_1253 or CP010523_2_2311 or CP010523_2_4356 or CP010523_2_4366.
- H2O + H+ + Deoxycytidine => NH3 + Deoxyuridine in the cytosol. Deoxycytidine aminohydrolase (EC 3.5.4.5), encoded by CP010523_2_1546.
- H2O + H+ + 5'-Deoxy-5-fluorocytidine => NH3 + Doxifluridine in the cytosol. 5'-deoxy-5-fluorocytidine aminohydrolase (EC 3.5.4.5), encoded by CP010523_2_1546.